Pyrimidine synthesis in Streptococcus mutans 4VF1
Subsystem of AGORA2 Streptococcus mutans 4VF1, a genome-scale metabolic model of Streptococcus mutans 4VF1, version 2.01. It holds 22 reactions and 16 genes.

- 2 ATP + L-glutamine + H2O + Bicarbonate => 2 ADP + Carbamoyl phosphate + L-glutamate + 2 H+ + phosphate in the cytosol. Carbamoyl-Phosphate Synthase (Glutamine-Hydrolysing) (EC 6.3.5.5), encoded by 857146.3.1101_4.peg or 857146.3.1102_1.peg. Rhea 18636; KEGG R00575; MetaNetX MNXR96485.
- L-aspartate + Carbamoyl phosphate => N-Carbamoyl-L-aspartate + H+ + phosphate in the cytosol. aspartate carbamoyltransferase (EC 2.1.3.2), encoded by 857146.3.1100_5.peg. Rhea 20016; KEGG R01397; MetaNetX MNXR96080.
- (S)-dihydroorotate + H2O <=> N-Carbamoyl-L-aspartate + H+ in the cytosol. Dihydroorotase (EC 3.5.2.3), encoded by 857146.3.1868_6.peg. Rhea 24299; KEGG R01993; MetaNetX MNXR97428.
- ATP + L-glutamine + H2O + UTP => ADP + CTP + L-glutamate + 2 H+ + phosphate in the cytosol. CTP Synthase (Glutamine) (EC 6.3.4.2), encoded by 857146.3.1622_19.peg. Rhea 26429; KEGG R00573; MetaNetX MNXR96945.
- (S)-dihydroorotate + Fumarate => Orotate + Succinate in the cytosol. Fumarate dependent DHORD (EC 1.3.98.1), encoded by 857146.3.1737_9.peg.
- Orotate + 5-Phospho-alpha-D-ribose 1-diphosphate => Orotidine 5-phosphate + Diphosphate in the cytosol. Orotidine-5-phosphate pyrophosphate phosphoribosyltransferase (EC 2.4.2.10), encoded by 857146.3.357_13.peg. MetaNetX MNXR69599.
- H+ + Orotidine 5-phosphate => CO2 + UMP in the cytosol. Orotidine-5-Phosphate Decarboxylase (EC 4.1.1.23), encoded by 857146.3.356_14.peg. Rhea 11599; KEGG R00965; MetaNetX MNXR102190.
- ATP + Uridine => ADP + H+ + UMP in the cytosol. Uridine Kinase (ATP:Uridine) (EC 2.7.1.213, 2.7.1.48), encoded by SMU36_RS01670 or udk [WP_002276314.1]. KEGG R00964; MetaNetX MNXR105162.
- Cytidine + dCTP => CMP + dCDP + H+ in the cytosol. cytidine kinase (dCTP:Cytidine) (EC 2.7.1.48), encoded by SMU36_RS01670. MetaNetX MNXR73903.
- Cytidine + dUTP => CMP + dUDP + H+ in the cytosol. cytidine kinase (dUTP:Cytidine) (EC 2.7.1.48), encoded by SMU36_RS01670. MetaNetX MNXR73904.
- Cytidine + dATP => CMP + dADP + H+ in the cytosol. cytidine kinase (dATP:Cytidine) (EC 2.7.1.48), encoded by SMU36_RS01670. MetaNetX MNXR59265.
- Cytidine + dGTP => CMP + dGDP + H+ in the cytosol. cytidine kinase (dGTP:Cytidine) (EC 2.7.1.48), encoded by SMU36_RS01670. MetaNetX MNXR73843.
- Cytidine + dTTP => CMP + dTDP + H+ in the cytosol. cytidine kinase (dTTP:Cytidine) (EC 2.7.1.48), encoded by SMU36_RS01670. MetaNetX MNXR73844.
- GTP + Uridine => GDP + H+ + UMP in the cytosol. uridine kinase (GTP:Uridine) (EC 2.7.1.48), encoded by SMU36_RS01670 or udk [WP_002276314.1]. KEGG R00968; MetaNetX MNXR105163.
- ITP(3-) + Uridine => H+ + IDP(3-) + UMP in the cytosol. uridine kinase (ITP:Uridine) (EC 2.7.1.48), encoded by SMU36_RS01670 or udk [WP_002276314.1]. KEGG R00970; MetaNetX MNXR105164.
- Uridine + UTP => H+ + UDP + UMP in the cytosol. uridine kinase (UTP:Uridine) (EC 2.7.1.48), encoded by SMU36_RS01670. MetaNetX MNXR73712.
- dCTP + Uridine => dCDP + H+ + UMP in the cytosol. uridine kinase (dCTP:Uridine) (EC 2.7.1.48), encoded by SMU36_RS01670. MetaNetX MNXR73895.
- dUTP + Uridine => dUDP + H+ + UMP in the cytosol. uridine kinase (dUTP:Uridine) (EC 2.7.1.48), encoded by SMU36_RS01670. MetaNetX MNXR73896.
- dATP + Uridine => dADP + H+ + UMP in the cytosol. uridine kinase (dATP:Uridine) (EC 2.7.1.48), encoded by SMU36_RS01670. MetaNetX MNXR59266.
- dGTP + Uridine => dGDP + H+ + UMP in the cytosol. uridine kinase (dGTP:Uridine) (EC 2.7.1.48), encoded by SMU36_RS01670. MetaNetX MNXR73814.
- dTTP + Uridine => dTDP + H+ + UMP in the cytosol. uridine kinase (dTTP:Uridine) (EC 2.7.1.48), encoded by SMU36_RS01670. MetaNetX MNXR73845.
- alpha-D-Ribose 5-phosphate + uracil <=> H2O + Pseudouridine 5-phosphate in the cytosol. yUMP synthetase (EC 4.2.1.70), encoded by (SMU36_RS01490 and SMU36_RS02095) or (unknown gene and SMU36_RS03975 and unknown genes and SMU36_RS08900 and (SMU36_RS06995 or WP_002275729.1)). MetaNetX MNXR70083.

Genes: 857146.3.1100_5.peg, 857146.3.1101_4.peg, 857146.3.1102_1.peg, 857146.3.1622_19.peg, 857146.3.1737_9.peg, 857146.3.1868_6.peg, 857146.3.356_14.peg, 857146.3.357_13.peg, SMU36_RS01670, udk, SMU36_RS01490, SMU36_RS02095, SMU36_RS03975, SMU36_RS08900, SMU36_RS06995, WP_002275729.1